One subsystem of 548479.6 (emmamglass/ProbioticsAndWomensHealth), a genome-scale metabolic model of Mobiluncus curtisii ATCC 43063: 16 reactions and 17 genes.
The model file names no subsystems; reactions are grouped by the subsystem or pathway that their identifiers have in BiGG, VMH, KEGG or MetaCyc, so a group may be only a fragment of its pathway.
Gene identifiers with a prefix, such as mdv:C5Q96_00430, appear to be sequence matches in KEGG and can belong to other species.

- Pretyrosine + Oxaloacetate <=> Prephenate + L-Aspartate in the cytosol. L-arogenate:2-oxoglutarate aminotransferase (EC 2.6.1.57, 2.6.1.78), encoded by mdv:C5Q96_00430.
- NAD + Prephenate => NADH + CO2 + p-hydroxyphenylpyruvate in the cytosol. Prephenate Dehydrogenase (EC 1.3.1.12), encoded by mcu:HMPREF0573_11624.
- H+ + Prephenate => H2O + CO2 + Phenylpyruvate in the cytosol. Prephenate Dehydratase (EC 4.2.1.51, 4.2.1.91), encoded by mee:DA075_26405 or pru:PRU_0284.
- 1-(2-carboxyphenylamino)-1-deoxyribulose 5-phosphate + H+ => H2O + CO2 + Indoleglycerol phosphate in the cytosol. 1-(2-Carboxyphenylamino)-1-deoxy-D-ribulose-5-phosphate (EC 4.1.1.48), encoded by mcu:HMPREF0573_11661.
- Indoleglycerol phosphate <=> indol + Glyceraldehyde3-phosphate in the cytosol. (1S,2R)-1-C-(Indol-3-Yl)Glycerol 3-Phosphate D-Glyceraldehyde-3-Phosphate-Lyase (EC 4.1.2.8, 4.2.1.20), encoded by mcu:HMPREF0573_10003.
- L-Serine + indol => L-Tryptophan + H2O in the cytosol. L-Serine hydro-lyase (adding indoleglycerol-phosphate) (EC 4.2.1.122, 4.2.1.20), encoded by mcu:HMPREF0573_10003.
- H+ + Pretyrosine => H2O + CO2 + L-Phenylalanine in the cytosol. L-Arogenate hydro-lyase (decarboxylating) (EC 4.2.1.51, 4.2.1.91), encoded by mee:DA075_26405 or pru:PRU_0284.
- Anthranilate + PRPP => N-5-phosphoribosyl-anthranilate + PPi + H+ in the cytosol. ANPRT (EC 2.4.2.18), encoded by daa:AKL17_1428.
- Shikimate + NADP <=> NADPH + H+ + 3-Dehydroshikimate in the cytosol. Shikimate 5-Dehydrogenase (EC 1.1.1.25, 1.1.1.282), encoded by mcu:HMPREF0573_11724 or ptp:RCA23_c30470.
- 5-Dehydroquinate <=> 3-Dehydroshikimate + H2O in the cytosol. 3-DEHYDROQUINATE-DEHYDRATASE-RXN (EC 4.2.1.10), encoded by mcu:HMPREF0573_10230.
- H2O + Phosphoenolpyruvate + D-Erythrose4-phosphate => DAHP + Phosphate in the cytosol. Dahpsyn-Rxn.N (EC 2.5.1.54, 4.1.2.15), encoded by mcu:HMPREF0573_11798.
- DAHP => Phosphate + 5-Dehydroquinate in the cytosol. 3-Dehydroquinate-Synthase-Rxn.D (EC 4.2.3.4), encoded by mcu:HMPREF0573_11721.
- ATP + Shikimate <=> ADP + H+ + 3-phosphoshikimate in the cytosol. ATP:shikimate 3-phosphotransferase (EC 2.7.1.71), encoded by mcu:HMPREF0573_11721.
- 3-phosphoshikimate + Phosphoenolpyruvate => Phosphate + 5-O--1-Carboxyvinyl-3-phosphoshikimate in the cytosol. 3-Phosphoshikimate 1-Carboxyvinyltransferase (EC 2.5.1.19), encoded by mcu:HMPREF0573_10395.
- 5-O--1-Carboxyvinyl-3-phosphoshikimate => Chorismate + Phosphate in the cytosol. Chorismate Synthase (EC 4.2.3.5), encoded by brv:CFK39_00005 or mcu:HMPREF0573_11722.
- Chorismate => Prephenate in the cytosol. Chorismate Mutase (EC 5.4.99.5), encoded by mcu:HMPREF0573_11431 or jar:G7057_06415.

Subsystem: Phenylalanine, tyrosine and tryptophan biosynthesis